Organism: Rattus norvegicus
Category: Metabolic
Propagated by homology from PW022160

Description:
A triglyceride (TG, triacylglycerol, TAG, or triacylglyceride) is an ester derived from glycerol and three fatty acids. Triglycerides are the main constituents of body fat in humans and other animals, as well as vegetable fat. They are also present in the blood to enable the bidirectional transference of adipose fat and blood glucose from the liver, and are a major component of human skin oils. (Wikipedia) De novo biosynthesis of triglycerides is also known as the phosphatidic acid pathway, and it is mainly associated with the liver and adipose tissue. All membrane-localized enzymes are coloured dark green in the image. First, dihydroxyacetone phosphate (or glycerone phosphate) from glycolysis is used by the cytosolic enzyme glycerol-3-phosphate dehydrogenase [NAD(+)] to synthesize sn-glycerol 3-phosphate. Second, the mitochondrial outer membrane enzyme glycerol-3-phosphate acyltransferase esterifies an acyl-group to the sn-1 position of sn-glycerol 3-phosphate to form 1-acyl-sn-glycerol 3-phosphate (lysophosphatidic acid or LPA). The next three steps are localized to the endoplasmic reticulum membrane. The enzyme 1-acyl-sn-glycerol-3-phosphate acyltransferase converts LPA into phosphatidic acid (1,2-diacyl-sn-glycerol 3-phosphate) by esterifying an acyl-group to the sn-2 position of the glycerol backbone. Next, magnesium-dependent phosphatidate phosphatase catalyzes the conversion of phosphatidic acid into diacylglycerol. Last, the enzyme diacylglycerol O-acyltransferase synthesizes triacylglycerol from diacylglycerol and a fatty acyl-CoA.

Reactions among these elements:
1. Dihydroxyacetone phosphate + NADH => Glycerol 3-phosphate + NAD; catalyst: Glycerol-3-phosphate dehydrogenase [NAD(+)], cytoplasmic
2. Palmitoleyl-CoA + Glycerol 3-phosphate => Coenzyme A + LysoPA(16:1(9Z)/0:0); catalyst: Glycerol-3-phosphate acyltransferase (Gpat2), glycerol-3-phosphate acyltransferase
3. LysoPA(16:1(9Z)/0:0) + Tetracosanoyl-CoA   => Coenzyme A + PA(16:1(9Z)/24:0); catalyst: 1-Acyl-sn-glycerol-3-phosphate acyltransferase
4. PA(16:1(9Z)/24:0) + Water => DG(16:1(9Z)/24:0/0:0) + Phosphate; catalyst: Phosphatidate phosphatase
5. DG(16:1(9Z)/24:0/0:0) + Meadoyl-CoA => TG(16:1(9Z)/24:0/20:3(5Z,8Z,11Z)) + Coenzyme A; catalyst: Diacylglycerol O-acyltransferase

Proteins:
Glycerol-3-phosphate dehydrogenase [NAD(+)], cytoplasmic (Gpd1, Q5I0F4)

Metabolites:
Coenzyme A; DG(16:1(9Z)/24:0/0:0); Dihydroxyacetone phosphate; Glycerol 3-phosphate; Hydrogen Ion; LysoPA(16:1(9Z)/0:0); Meadoyl-CoA; NAD; NADH; PA(16:1(9Z)/24:0); Palmitoleyl-CoA; Phosphate; Tetracosanoyl-CoA  ; TG(16:1(9Z)/24:0/20:3(5Z,8Z,11Z)); Water

Pathway: De Novo Triacylglycerol Biosynthesis TG(16:1(9Z)/24:0/20:3(5Z,8Z,11Z)) (PW172454)